One subsystem of Diaphorobacter-nitroreducens (paromita98/RECONSTRUCTION-OF-GENOME-SCALE-METABOLIC-MODEL), a genome-scale metabolic model of Diaphorobacter nitroreducens: 8 reactions.

- Zymostenol → Lathosterol in the cytosol. 5alpha-Cholest-7-en-3beta-ol delta7-delta8-isomerase (EC 5.3.3.5), no gene assigned.
- H+ + O2 + NADH + Lathosterol → 2 H2O + NAD + Provitamin D3 in the cytosol. 5alpha-cholest-7-en-3beta-ol, NADH:oxygen 5-oxidoreductase (EC 1.14.19.20, 1.14.21.6), no gene assigned.
- H+ + O2 + NADPH + Lathosterol → 2 H2O + NADP + Provitamin D3 in the cytosol. 5alpha-cholest-7-en-3beta-ol, NADPH:oxygen 5-oxidoreductase (EC 1.14.19.20, 1.14.21.6), no gene assigned.
- 4alpha-Methylcholesta-8-en-3beta-ol → Methostenol in the cytosol. 4alpha-Methylcholesta-8-en-3beta-ol delta7-delta8-isomerase (EC 5.3.3.5), no gene assigned.
- Zymosterol → 5alpha-Cholesta-7,24-dien-3beta-ol in the cytosol. delta8,24-Cholestadien-3beta-ol delta7-delta8-isomerase (EC 5.3.3.5), no gene assigned.
- 4alpha-Methylfecosterol → 24-Methylene lophenol in the cytosol. rxn07315 (EC 5.3.3.5), no gene assigned.
- NADP + Episterol ⇌ NADPH + 5,7,24(28)-Ergostatrienol in the cytosol. 5alpha-cholest-7-en-3beta-ol, NAD(P)H:oxygen 5-oxidoreductase (EC 1.14.19.20, 1.14.21.6), no gene assigned.
- NADP + Episterol ⇌ H+ + NADPH + 5-Dehydroepisterol in the cytosol. 5alpha-cholest-7-en-3beta-ol, NAD(P)H:oxygen 5-oxidoreductase (EC 1.14.19.20, 1.14.21.6), no gene assigned.

Subsystem: cholesterol biosynthesis (diatoms)